A KEGG organism pathway
Organism: Halogeometricum borinquense (Prokaryotes > Archaea > Methanobacteriota > Halogeometricum)
Genes are placed on KEGG's reference pathway by orthology. The organism may not use every step.

Reactions:
* 3'-Phosphoadenylyl sulfate => Sulfite. Thioredoxin + 3'-Phosphoadenylyl sulfate <=> Thioredoxin disulfide + Sulfite + Adenosine 3',5'-bisphosphate (R02021, EC 1.8.4.8). Catalysed by phosphoadenosine phosphosulfate reductase: Hbor_22670, Hbor_22680.
* Hydrogen sulfide => L-Cysteine. O-Acetyl-L-serine + Hydrogen sulfide <=> L-Cysteine + Acetate (R00897, EC 2.5.1.47). Catalysed by cysteine synthase: Hbor_15620.

Other genes on the map:
* Hbor_29470: DoxX protein [K16937; EC 1.8.5.2]

This pathway is Sulfur cycle - Halogeometricum borinquense.
KEGG pathway hbo01320
Class: Pathway map

Sulfur is one of the six most common chemical elements CHNOPS that constitute living organisms. This map shows a biogeochemical cycle of sulfur compounds and how different microorganisms are responsible for chemical transformations under different environments including atmospheric, hydrospheric and lithospheric environments. Details of chemical reactions and responsible enzymes are shown in map00920 for Sulfur metabolism. Here chemical transformations are represented by KEGG modules, including sulfur reduction from elemental sulfur to hydrogen sulfide by sulfur-reducing bacteria and archaea, sulfide oxidation from hydrogen sulfide to elemental sulfur by sulfur-oxidizing phototrophs, sulfur oxidataion from thiosulfate to sulfate by sulfur-oxidizing chemotrophs, dissimilatory sulfate reduction by sulfate-reducing bacteria and archaea, and assimilatory sulfate reduction by both prokaryotes and eukaryotes excluding animals.

Modules complete in this genome:
* Cysteine biosynthesis, serine => cysteine (M00021)
